253.52 (emmamglass/ProbioticsAndWomensHealth): Glucosinolate biosynthesis
Organism: Chryseobacterium indologenes
7 reactions and 3 genes.
The model file names no subsystems; reactions are grouped by the subsystem or pathway that their identifiers have in BiGG, VMH, KEGG or MetaCyc, so a group may be only a fragment of its pathway.
Gene identifiers with a prefix, such as cio:CEQ15_08315, appear to be sequence matches in KEGG and can belong to other species.

1. L-methionine:2-oxo-acid aminotransferase, EC 2.6.1.-, 2.6.1.88
   L-Methionine + 2-Oxo acid <=> 4-methylthio 2-oxobutyrate + L-Amino acid  (cytosol)
   Genes: cio:CEQ15_08315 or cio:CEQ15_05245

2. 2-(2'-methylthio)ethylmalate hydroxymutase, EC 5.4.4.-
   2-(2'-Methylthio)ethylmalate <=> 3-(2'-Methylthio)ethylmalate  (cytosol)
   Genes: cio:CEQ15_06115

3. 2-(3'-methylthio)heptylmalate hydroxymutase, EC 5.4.4.-
   2-(7'-Methylthio)heptylmalate <=> 3-(7'-Methylthio)heptylmalate  (cytosol)
   Genes: cio:CEQ15_06115

4. 2-(3'-methylthio)butylmalate hydroxymutase, EC 5.4.4.-
   2-(4'-Methylthio)butylmalate <=> 3-(4'-Methylthio)butylmalate  (cytosol)
   Genes: cio:CEQ15_06115

5. 2-(3'-methylthio)pentylmalate hydroxymutase, EC 5.4.4.-
   2-(5'-Methylthio)pentylmalate <=> 3-(5'-Methylthio)pentylmalate  (cytosol)
   Genes: cio:CEQ15_06115

6. 2-(3'-methylthio)hexylmalate hydroxymutase, EC 5.4.4.-
   2-(6'-Methylthio)hexylmalate <=> 3-(6'-Methylthio)hexylmalate  (cytosol)
   Genes: cio:CEQ15_06115

7. 2-(3'-methylthio)propylmalate hydroxymutase, EC 5.4.4.-
   2-(3'-Methylthio)propylmalate <=> 3-(3'-Methylthio)propylmalate  (cytosol)
   Genes: cio:CEQ15_06115

Genes: cio:CEQ15_08315, cio:CEQ15_05245, cio:CEQ15_06115